One subsystem of modelPOA (euba/BacArena), a genome-scale metabolic model of Pseudomonas aeruginosa PAO1: 11 reactions and 23 genes.

- (S)-Methylmalonate semialdehyde + L-Alanine ⇌ L-3-Amino-isobutanoate + H+ + Pyruvate. L-Alanine:3-oxopropanoate aminotransferase, encoded by PA0132.
- CoA + Propinol adenylate ⇌ AMP + 2 H+ + Propanoyl-CoA. Propinol adenylate:CoA ligase (AMP-forming), encoded by acsB [PA4733] or acsA [PA0887] or PA3568 or PA2555.
- Pseudomonas Common O Polysaccharide + ATP + H2O → Orthophosphate + Pseudomonas Common O Polysaccharide[e] + H+ + ADP. Pseudomonas Common O polysaccharide transport by ABC system, encoded by wzt [PA5450] and wzm [PA5451].
- NADPH + (S)-1-Pyrroline-5-carboxylate + 2 H+ → L-Proline + NADP+. L-Proline:NADP+ 5-oxidoreductase (R), encoded by proC [PA0393].
- NAD+ + 2 H2O + L-1-Pyrroline-3-hydroxy-5-carboxylate → L-erythro-4-Hydroxyglutamate + H+ + NADH. L-1-Pyrroline-3-hydroxy-5-carboxylate:NAD+ oxidoreductase, encoded by putA [PA0782].
- L-2-Aminoadipate 6-semialdehyde + NAD+ + H2O → H+ + NADH + L-2-Aminoadipate. L-2-Aminoadipate-6-semialdehyde:NAD+ 6-oxidoreductase, encoded by PA5312 or PA0219 or exaC [PA1984] or PA4022 or PA4073 or PA4189 or PA4899 or PA1027.
- H+[e] + (S)-Lactate[e] → H+ + (S)-Lactate. L-LACt2r, encoded by lldP [PA4770].
- H2O + L-Formylkynurenine → Formate + L-Kynurenine + H+. N-Formyl-L-kynurenine amidohydrolase, encoded by kynB [PA2081].
- NADPH + Ubiquinone-8 → NADP+ + semiquinone-8. quinone oxidoreductase, encoded by qor [PA0023].
- Sodium[e] + Malonate[e] → Sodium + Malonate. malonate transport, encoded by PA0215 or PA0216.
- Oxygen + (S)-Dihydroorotate → H2O2 + Orotate. (S)-Dihydroorotate:oxygen oxidoreductase, encoded by pyrD [PA3050].

Subsystem: Glycerophospholipid metabolism